Alternate Carbon Metabolism in Actinoplanes friuliensis DSM 7358
Subsystem of KBase model GCF_000494755.1, a genome-scale metabolic model of Actinoplanes friuliensis DSM 7358. It holds 10 reactions and 16 genes.
The model file names no subsystems; reactions are grouped by the subsystem or pathway that their identifiers have in BiGG, VMH, KEGG or MetaCyc, so a group may be only a fragment of its pathway.

reaction | equation | compartment | EC | gene rule | PMID
Lactose galactohydrolase | H2O + LACT <-> D-Glucose + Galactose | cytosol | 3.2.1.108, 3.2.1.23 | AFR_RS17770 and AFR_RS15225 and AFR_RS27445 and AFR_RS24905 and AFR_RS44075 and AFR_RS02505 and AFR_RS19035 | -
Maltodextrin glucosidase (maltopentaose) | H2O + Maltopentaose <-> D-Glucose + Maltotetraose | cytosol | - | AFR_RS33155 | -
Maltodextrin glucosidase (maltohexaose) | H2O + Maltohexaose <-> D-Glucose + Maltopentaose | cytosol | - | AFR_RS33155 | -
Maltodextrin glucosidase (maltotetraose) | H2O + Maltotetraose <-> D-Glucose + Amylotriose | cytosol | - | AFR_RS33155 | -
Maltodextrin glucosidase (maltoheptaose) | H2O + Maltoheptaose <-> D-Glucose + Maltohexaose | cytosol | - | AFR_RS33155 | -
Amylomaltase (maltohexaose) | Maltose + Maltohexaose <-> D-Glucose + Maltoheptaose | cytosol | 2.4.1.25 | AFR_RS38400 | -
Arbutin 6-phosphate glucohydrolase | H2O + Arbutin-6P <-> D-glucose-6-phosphate + Quinol | cytosol | 3.2.1.86 | AFR_RS41460 | -
Glycolate oxidase | Glycolate + Ubiquinone-8 <-> Glyoxalate + Ubiquinol-8 | cytosol | - | AFR_RS01310 and AFR_RS22435 and AFR_RS19770 and AFR_RS00985 and AFR_RS19780 and AFR_RS19775 | -
Glycolate oxidase | Glycolate + Menaquinone 8 -> Glyoxalate + Menaquinol 8 | cytosol | - | AFR_RS01310 and AFR_RS22435 and AFR_RS19770 and AFR_RS00985 and AFR_RS19780 and AFR_RS19775 | -
Glycolate oxidase | Glycolate + 2-Demethylmenaquinone 8 -> Glyoxalate + 2-Demethylmenaquinol 8 | cytosol | - | AFR_RS22435 and AFR_RS01310 and AFR_RS19770 and AFR_RS00985 and AFR_RS19780 and AFR_RS19775 | -